A KEGG organism pathway
Organism: Caldilinea aerophila (Prokaryotes > Bacteria > Chloroflexota > Caldilinea)
Projected from a reference pathway through KEGG orthologs, so not all of it need apply to this organism.

Reaction sequence 1
Step 1: Palmitoyl-CoA => trans-Hexadec-2-enoyl-CoA. Palmitoyl-CoA + FAD <=> trans-Hexadec-2-enoyl-CoA + FADH2 (R01279, EC 1.3.8.7, 1.3.8.8). Catalysed by acyl-CoA dehydrogenase: fadE (CLDAP_07610), CLDAP_29150, CLDAP_36730, CLDAP_39110; long-chain-acyl-CoA dehydrogenase: fadE (CLDAP_24680).
Step 2: trans-Hexadec-2-enoyl-CoA <=> (S)-3-Hydroxyhexadecanoyl-CoA. (S)-3-Hydroxyhexadecanoyl-CoA <=> trans-Hexadec-2-enoyl-CoA + H2O (R04738, EC 4.2.1.17). Catalysed by enoyl-CoA hydratase: echA (CLDAP_07100).
Step 3: (S)-3-Hydroxyhexadecanoyl-CoA <=> 3-Oxopalmitoyl-CoA. (S)-3-Hydroxyhexadecanoyl-CoA + NAD+ <=> 3-Oxopalmitoyl-CoA + NADH + H+ (R04737, EC 1.1.1.35). Catalysed by 3-hydroxyacyl-CoA dehydrogenase: fadN (CLDAP_10720).
Step 4: 3-Oxopalmitoyl-CoA <=> Tetradecanoyl-CoA + Acetyl-CoA. Tetradecanoyl-CoA + Acetyl-CoA <=> CoA + 3-Oxopalmitoyl-CoA (R03991, EC 2.3.1.16). Catalysed by acetyl-CoA acyltransferase: fadA (CLDAP_10710).
Step 5: Tetradecanoyl-CoA => trans-Tetradec-2-enoyl-CoA. Tetradecanoyl-CoA + FAD <=> trans-Tetradec-2-enoyl-CoA + FADH2 (R03990, EC 1.3.8.7, 1.3.8.8). Catalysed by acyl-CoA dehydrogenase: fadE, CLDAP_29150, CLDAP_36730, CLDAP_39110; long-chain-acyl-CoA dehydrogenase: fadE.
Step 6: trans-Tetradec-2-enoyl-CoA <=> (S)-3-Hydroxytetradecanoyl-CoA. (S)-3-Hydroxytetradecanoyl-CoA <=> trans-Tetradec-2-enoyl-CoA + H2O (R04740, EC 4.2.1.17). Catalysed by enoyl-CoA hydratase: echA.
Step 7: (S)-3-Hydroxytetradecanoyl-CoA <=> 3-Oxotetradecanoyl-CoA. (S)-3-Hydroxytetradecanoyl-CoA + NAD+ <=> 3-Oxotetradecanoyl-CoA + NADH (R04739, EC 1.1.1.35). Catalysed by 3-hydroxyacyl-CoA dehydrogenase: fadN.
Step 8: 3-Oxotetradecanoyl-CoA <=> Lauroyl-CoA + Acetyl-CoA. Lauroyl-CoA + Acetyl-CoA <=> CoA + 3-Oxotetradecanoyl-CoA (R03858, EC 2.3.1.16). Catalysed by acetyl-CoA acyltransferase: fadA.
Step 9: Lauroyl-CoA => 2-trans-Dodecenoyl-CoA. Lauroyl-CoA + FAD <=> 2-trans-Dodecenoyl-CoA + FADH2 (R03857, EC 1.3.8.7, 1.3.8.8). Catalysed by acyl-CoA dehydrogenase: fadE, CLDAP_29150, CLDAP_36730, CLDAP_39110; long-chain-acyl-CoA dehydrogenase: fadE.
Step 10: 2-trans-Dodecenoyl-CoA <=> (S)-3-Hydroxydodecanoyl-CoA. (S)-3-Hydroxydodecanoyl-CoA <=> 2-trans-Dodecenoyl-CoA + H2O (R04170, EC 4.2.1.17). Catalysed by enoyl-CoA hydratase: echA.
Step 11: (S)-3-Hydroxydodecanoyl-CoA <=> 3-Oxododecanoyl-CoA. (S)-3-Hydroxydodecanoyl-CoA + NAD+ <=> 3-Oxododecanoyl-CoA + NADH + H+ (R04741, EC 1.1.1.35). Catalysed by 3-hydroxyacyl-CoA dehydrogenase: fadN.
Step 12: 3-Oxododecanoyl-CoA <=> Decanoyl-CoA + Acetyl-CoA. Decanoyl-CoA + Acetyl-CoA <=> CoA + 3-Oxododecanoyl-CoA (R04742, EC 2.3.1.16). Catalysed by acetyl-CoA acyltransferase: fadA.
Step 13: Decanoyl-CoA => trans-Dec-2-enoyl-CoA. Decanoyl-CoA + FAD <=> trans-Dec-2-enoyl-CoA + FADH2 (R04754, EC 1.3.8.7, 1.3.8.8). Catalysed by acyl-CoA dehydrogenase: fadE, CLDAP_29150, CLDAP_36730, CLDAP_39110; long-chain-acyl-CoA dehydrogenase: fadE.
Step 14: trans-Dec-2-enoyl-CoA <=> (S)-Hydroxydecanoyl-CoA. (S)-Hydroxydecanoyl-CoA <=> trans-Dec-2-enoyl-CoA + H2O (R04744, EC 4.2.1.17). Catalysed by enoyl-CoA hydratase: echA.
Step 15: (S)-Hydroxydecanoyl-CoA <=> 3-Oxodecanoyl-CoA. (S)-Hydroxydecanoyl-CoA + NAD+ <=> 3-Oxodecanoyl-CoA + NADH + H+ (R04743, EC 1.1.1.35). Catalysed by 3-hydroxyacyl-CoA dehydrogenase: fadN.
Step 16: 3-Oxodecanoyl-CoA <=> Octanoyl-CoA + Acetyl-CoA. Octanoyl-CoA + Acetyl-CoA <=> CoA + 3-Oxodecanoyl-CoA (R03778, EC 2.3.1.16). Catalysed by acetyl-CoA acyltransferase: fadA.
Step 17: Octanoyl-CoA => trans-Oct-2-enoyl-CoA. Octanoyl-CoA + FAD <=> trans-Oct-2-enoyl-CoA + FADH2 (R03777, EC 1.3.8.7, 1.3.8.8). Catalysed by acyl-CoA dehydrogenase: fadE, CLDAP_29150, CLDAP_36730, CLDAP_39110; long-chain-acyl-CoA dehydrogenase: fadE.
Step 18: trans-Oct-2-enoyl-CoA <=> (S)-3-Hydroxyoctanoyl-CoA. (S)-3-Hydroxyoctanoyl-CoA <=> trans-Oct-2-enoyl-CoA + H2O (R04746, EC 4.2.1.17). Catalysed by enoyl-CoA hydratase: echA.
Step 19: (S)-3-Hydroxyoctanoyl-CoA <=> 3-Oxooctanoyl-CoA. (S)-3-Hydroxyoctanoyl-CoA + NAD+ <=> 3-Oxooctanoyl-CoA + NADH + H+ (R04745, EC 1.1.1.35). Catalysed by 3-hydroxyacyl-CoA dehydrogenase: fadN.
Step 20: 3-Oxooctanoyl-CoA <=> Hexanoyl-CoA + Acetyl-CoA. Hexanoyl-CoA + Acetyl-CoA <=> CoA + 3-Oxooctanoyl-CoA (R04747, EC 2.3.1.16). Catalysed by acetyl-CoA acyltransferase: fadA.
Step 21: Hexanoyl-CoA => trans-Hex-2-enoyl-CoA. Hexanoyl-CoA + FAD <=> trans-Hex-2-enoyl-CoA + FADH2 (R04751, EC 1.3.8.7, 1.3.8.8). Catalysed by acyl-CoA dehydrogenase: fadE, CLDAP_29150, CLDAP_36730, CLDAP_39110; long-chain-acyl-CoA dehydrogenase: fadE.
Step 22: trans-Hex-2-enoyl-CoA <=> (S)-Hydroxyhexanoyl-CoA. (S)-Hydroxyhexanoyl-CoA <=> trans-Hex-2-enoyl-CoA + H2O (R04749, EC 4.2.1.17). Catalysed by enoyl-CoA hydratase: echA.
Step 23: (S)-Hydroxyhexanoyl-CoA <=> 3-Oxohexanoyl-CoA. (S)-Hydroxyhexanoyl-CoA + NAD+ <=> 3-Oxohexanoyl-CoA + NADH + H+ (R04748, EC 1.1.1.35). Catalysed by 3-hydroxyacyl-CoA dehydrogenase: fadN.
Step 24: 3-Oxohexanoyl-CoA <=> Butanoyl-CoA + Acetyl-CoA. Acetyl-CoA + Butanoyl-CoA <=> CoA + 3-Oxohexanoyl-CoA (R01177, EC 2.3.1.16, 2.3.1.9). Catalysed by acetyl-CoA C-acetyltransferase: CLDAP_24690, CLDAP_27990, CLDAP_39530; acetyl-CoA acyltransferase: fadA.
Step 25: Butanoyl-CoA <=> Crotonoyl-CoA. Butanoyl-CoA + FAD <=> FADH2 + Crotonoyl-CoA (R01175, EC 1.3.8.7). Catalysed by acyl-CoA dehydrogenase: fadE, CLDAP_29150, CLDAP_36730, CLDAP_39110.
Step 26: Crotonoyl-CoA <=> (S)-3-Hydroxybutanoyl-CoA. (S)-3-Hydroxybutanoyl-CoA <=> Crotonoyl-CoA + H2O (R03026, EC 4.2.1.17). Catalysed by enoyl-CoA hydratase: echA.
Step 27: (S)-3-Hydroxybutanoyl-CoA <=> Acetoacetyl-CoA. (S)-3-Hydroxybutanoyl-CoA + NAD+ <=> Acetoacetyl-CoA + NADH + H+ (R01975, EC 1.1.1.35). Catalysed by 3-hydroxyacyl-CoA dehydrogenase: fadN.
Step 28: Acetoacetyl-CoA <=> Acetyl-CoA. 2 Acetyl-CoA <=> CoA + Acetoacetyl-CoA (R00238, EC 2.3.1.16, 2.3.1.9). Catalysed by acetyl-CoA C-acetyltransferase: CLDAP_24690, CLDAP_27990, CLDAP_39530; acetyl-CoA acyltransferase: fadA.

Reaction sequence 2 (genes listed for only part of it)
Step 1: Acetyl-CoA => Malonyl-CoA. ATP + Acetyl-CoA + HCO3- <=> ADP + Orthophosphate + Malonyl-CoA (R00742, EC 6.4.1.2). Catalysed by acetyl-CoA carboxylase, biotin carboxylase subunit: accC (CLDAP_07670), CLDAP_21630.
Step 2: Malonyl-CoA => Malonyl-[acyl-carrier protein]. Malonyl-CoA + Acyl-carrier protein <=> CoA + Malonyl-[acyl-carrier protein] (R01626, EC 2.3.1.39). Catalysed by [acyl-carrier-protein] S-malonyltransferase: fabD (CLDAP_15720).
Step 3: From the substrate of step 1: Acetyl-CoA => Acetyl-[acyl-carrier protein]. Reaction R01624. No gene is listed for this step.
Step 4: Acetyl-[acyl-carrier protein] + Malonyl-[acyl-carrier protein] => Acetoacetyl-[acp]. Acetyl-[acyl-carrier protein] + Malonyl-[acyl-carrier protein] <=> Acetoacetyl-[acp] + CO2 + Acyl-carrier protein (R04355, EC 2.3.1.179). Catalysed by 3-oxoacyl-[acyl-carrier-protein] synthase II: fabF (CLDAP_06720), fabF (CLDAP_20130), fabF (CLDAP_21400).
* Alternative to steps 3-4: Acetyl-CoA + Malonyl-[acyl-carrier protein] => Acetoacetyl-[acp]. Acetyl-CoA + Malonyl-[acyl-carrier protein] <=> Acetoacetyl-[acp] + CoA + CO2 (R10707, EC 2.3.1.180). Catalysed by 3-oxoacyl-[acyl-carrier-protein] synthase III: fabH (CLDAP_06710), fabH (CLDAP_14250), fabH (CLDAP_25150).

Further reactions
* Acetoacetyl-[acp] => (3R)-3-Hydroxybutanoyl-[acyl-carrier protein]. (3R)-3-Hydroxybutanoyl-[acyl-carrier protein] + NADP+ <=> Acetoacetyl-[acp] + NADPH + H+ (R04533, EC 1.1.1.100). Catalysed by 3-oxoacyl-[acyl-carrier protein] reductase: CLDAP_01670, fabG (CLDAP_15710), fabG (CLDAP_24800), fabG (CLDAP_36140).
* But-2-enoyl-[acyl-carrier protein] => Butyryl-[acp]. Butyryl-[acp] + NAD+ <=> But-2-enoyl-[acyl-carrier protein] + NADH + H+ (R04429, EC 1.3.1.9). Catalysed by enoyl-[acyl-carrier protein] reductase I: fabI (CLDAP_22380).
* But-2-enoyl-[acyl-carrier protein] => Butyryl-[acp]. Butyryl-[acp] + NADP+ <=> But-2-enoyl-[acyl-carrier protein] + NADPH + H+ (R04430, EC 1.3.1.10, 1.3.1.104). Catalysed by enoyl-[acyl-carrier protein] reductase I: fabI; enoyl-[acyl-carrier protein] reductase III: CLDAP_22810.
* Butyryl-[acp] + Malonyl-[acyl-carrier protein] => 3-Oxohexanoyl-[acp]. Butyryl-[acp] + Malonyl-[acyl-carrier protein] <=> 3-Oxohexanoyl-[acp] + CO2 + Acyl-carrier protein (R04952, EC 2.3.1.179). Catalysed by 3-oxoacyl-[acyl-carrier-protein] synthase II: fabF.
* 3-Oxohexanoyl-[acp] => (3R)-3-Hydroxyhexanoyl-[acyl-carrier protein]. (3R)-3-Hydroxyhexanoyl-[acyl-carrier protein] + NADP+ <=> 3-Oxohexanoyl-[acp] + NADPH + H+ (R04953, EC 1.1.1.100). Catalysed by 3-oxoacyl-[acyl-carrier protein] reductase: CLDAP_01670, fabG.
* trans-Hex-2-enoyl-[acp] => Hexanoyl-[acp]. Hexanoyl-[acp] + NAD+ <=> trans-Hex-2-enoyl-[acp] + NADH + H+ (R04955, EC 1.3.1.9). Catalysed by enoyl-[acyl-carrier protein] reductase I: fabI.
* trans-Hex-2-enoyl-[acp] => Hexanoyl-[acp]. Hexanoyl-[acp] + NADP+ <=> trans-Hex-2-enoyl-[acp] + NADPH + H+ (R04956, EC 1.3.1.10, 1.3.1.104). Catalysed by enoyl-[acyl-carrier protein] reductase I: fabI; enoyl-[acyl-carrier protein] reductase III: CLDAP_22810.
* Hexanoyl-[acp] + Malonyl-[acyl-carrier protein] => 3-Oxooctanoyl-[acp]. Hexanoyl-[acp] + Malonyl-[acyl-carrier protein] <=> 3-Oxooctanoyl-[acp] + CO2 + Acyl-carrier protein (R04957, EC 2.3.1.179). Catalysed by 3-oxoacyl-[acyl-carrier-protein] synthase II: fabF.
* 3-Oxooctanoyl-[acp] => (3R)-3-Hydroxyoctanoyl-[acyl-carrier protein]. (3R)-3-Hydroxyoctanoyl-[acyl-carrier protein] + NADP+ <=> 3-Oxooctanoyl-[acp] + NADPH + H+ (R04536, EC 1.1.1.100). Catalysed by 3-oxoacyl-[acyl-carrier protein] reductase: CLDAP_01670, fabG.
* trans-Oct-2-enoyl-[acp] => Octanoyl-[acp]. Octanoyl-[acp] + NAD+ <=> trans-Oct-2-enoyl-[acp] + NADH + H+ (R04958, EC 1.3.1.9). Catalysed by enoyl-[acyl-carrier protein] reductase I: fabI.
* trans-Oct-2-enoyl-[acp] => Octanoyl-[acp]. Octanoyl-[acp] + NADP+ <=> trans-Oct-2-enoyl-[acp] + NADPH + H+ (R04959, EC 1.3.1.10, 1.3.1.104). Catalysed by enoyl-[acyl-carrier protein] reductase I: fabI; enoyl-[acyl-carrier protein] reductase III: CLDAP_22810.
* Octanoyl-[acp] + Malonyl-[acyl-carrier protein] => 3-Oxodecanoyl-[acp]. Octanoyl-[acp] + Malonyl-[acyl-carrier protein] <=> 3-Oxodecanoyl-[acp] + CO2 + Acyl-carrier protein (R04960, EC 2.3.1.179). Catalysed by 3-oxoacyl-[acyl-carrier-protein] synthase II: fabF.
* 3-Oxodecanoyl-[acp] => (3R)-3-Hydroxydecanoyl-[acyl-carrier protein]. (3R)-3-Hydroxydecanoyl-[acyl-carrier protein] + NADP+ <=> 3-Oxodecanoyl-[acp] + NADPH (R04534, EC 1.1.1.100). Catalysed by 3-oxoacyl-[acyl-carrier protein] reductase: CLDAP_01670, fabG.
* trans-Dec-2-enoyl-[acp] => Decanoyl-[acp]. Decanoyl-[acp] + NAD+ <=> trans-Dec-2-enoyl-[acp] + NADH + H+ (R04961, EC 1.3.1.9). Catalysed by enoyl-[acyl-carrier protein] reductase I: fabI.
* trans-Dec-2-enoyl-[acp] => Decanoyl-[acp]. Decanoyl-[acp] + NADP+ <=> trans-Dec-2-enoyl-[acp] + NADPH + H+ (R04962, EC 1.3.1.10, 1.3.1.104). Catalysed by enoyl-[acyl-carrier protein] reductase I: fabI; enoyl-[acyl-carrier protein] reductase III: CLDAP_22810.
* Decanoyl-[acp] + Malonyl-[acyl-carrier protein] => 3-Oxododecanoyl-[acp]. Decanoyl-[acp] + Malonyl-[acyl-carrier protein] <=> 3-Oxododecanoyl-[acp] + CO2 + Acyl-carrier protein (R04963, EC 2.3.1.179). Catalysed by 3-oxoacyl-[acyl-carrier-protein] synthase II: fabF.
* 3-Oxododecanoyl-[acp] => (3R)-3-Hydroxydodecanoyl-[acyl-carrier protein]. (3R)-3-Hydroxydodecanoyl-[acyl-carrier protein] + NADP+ <=> 3-Oxododecanoyl-[acp] + NADPH + H+ (R04964, EC 1.1.1.100). Catalysed by 3-oxoacyl-[acyl-carrier protein] reductase: CLDAP_01670, fabG.
* trans-Dodec-2-enoyl-[acp] => Dodecanoyl-[acyl-carrier protein]. Dodecanoyl-[acyl-carrier protein] + NAD+ <=> trans-Dodec-2-enoyl-[acp] + NADH + H+ (R04724, EC 1.3.1.9). Catalysed by enoyl-[acyl-carrier protein] reductase I: fabI.
* trans-Dodec-2-enoyl-[acp] => Dodecanoyl-[acyl-carrier protein]. Dodecanoyl-[acyl-carrier protein] + NADP+ <=> trans-Dodec-2-enoyl-[acp] + NADPH + H+ (R04725, EC 1.3.1.10, 1.3.1.104). Catalysed by enoyl-[acyl-carrier protein] reductase I: fabI; enoyl-[acyl-carrier protein] reductase III: CLDAP_22810.
* Dodecanoyl-[acyl-carrier protein] + Malonyl-[acyl-carrier protein] => 3-Oxotetradecanoyl-[acp]. Dodecanoyl-[acyl-carrier protein] + Malonyl-[acyl-carrier protein] <=> 3-Oxotetradecanoyl-[acp] + CO2 + Acyl-carrier protein (R04726, EC 2.3.1.179). Catalysed by 3-oxoacyl-[acyl-carrier-protein] synthase II: fabF.
* 3-Oxotetradecanoyl-[acp] => (3R)-3-Hydroxytetradecanoyl-[acyl-carrier protein]. (3R)-3-Hydroxytetradecanoyl-[acyl-carrier protein] + NADP+ <=> 3-Oxotetradecanoyl-[acp] + NADPH + H+ (R04566, EC 1.1.1.100). Catalysed by 3-oxoacyl-[acyl-carrier protein] reductase: CLDAP_01670, fabG.
* trans-Tetradec-2-enoyl-[acp] => Tetradecanoyl-[acp]. Tetradecanoyl-[acp] + NAD+ <=> trans-Tetradec-2-enoyl-[acp] + NADH + H+ (R04966, EC 1.3.1.9). Catalysed by enoyl-[acyl-carrier protein] reductase I: fabI.
* trans-Tetradec-2-enoyl-[acp] => Tetradecanoyl-[acp]. Tetradecanoyl-[acp] + NADP+ <=> trans-Tetradec-2-enoyl-[acp] + NADPH + H+ (R04967, EC 1.3.1.10, 1.3.1.104). Catalysed by enoyl-[acyl-carrier protein] reductase I: fabI; enoyl-[acyl-carrier protein] reductase III: CLDAP_22810.
* Tetradecanoyl-[acp] + Malonyl-[acyl-carrier protein] => 3-Oxohexadecanoyl-[acp]. Tetradecanoyl-[acp] + Malonyl-[acyl-carrier protein] <=> 3-Oxohexadecanoyl-[acp] + CO2 + Acyl-carrier protein (R04968, EC 2.3.1.179). Catalysed by 3-oxoacyl-[acyl-carrier-protein] synthase II: fabF.
* 3-Oxohexadecanoyl-[acp] => (3R)-3-Hydroxypalmitoyl-[acyl-carrier protein]. (3R)-3-Hydroxypalmitoyl-[acyl-carrier protein] + NADP+ <=> 3-Oxohexadecanoyl-[acp] + NADPH + H+ (R04543, EC 1.1.1.100). Catalysed by 3-oxoacyl-[acyl-carrier protein] reductase: CLDAP_01670, fabG.
* trans-Hexadec-2-enoyl-[acp] => Hexadecanoyl-[acp]. Hexadecanoyl-[acp] + NAD+ <=> trans-Hexadec-2-enoyl-[acp] + NADH + H+ (R04969, EC 1.3.1.9). Catalysed by enoyl-[acyl-carrier protein] reductase I: fabI.
* trans-Hexadec-2-enoyl-[acp] => Hexadecanoyl-[acp]. Hexadecanoyl-[acp] + NADP+ <=> trans-Hexadec-2-enoyl-[acp] + NADPH + H+ (R04970, EC 1.3.1.10, 1.3.1.104). Catalysed by enoyl-[acyl-carrier protein] reductase I: fabI; enoyl-[acyl-carrier protein] reductase III: CLDAP_22810.
* Hexadecanoic acid => Palmitoyl-CoA. ATP + Hexadecanoic acid + CoA <=> AMP + Palmitoyl-CoA + Diphosphate (R01280, EC 6.2.1.3). Catalysed by long-chain-fatty-acid---CoA ligase: CLDAP_14310, fadD (CLDAP_15660).
* Hexadecanoyl-[acp] => 3-Oxostearoyl-[acp]. Hexadecanoyl-[acp] + Malonyl-[acyl-carrier protein] <=> 3-Oxostearoyl-[acp] + Acyl-carrier protein + CO2 (R07762, EC 2.3.1.179). Catalysed by 3-oxoacyl-[acyl-carrier-protein] synthase II: fabF.
* 3-Oxostearoyl-[acp] => (3R)-3-Hydroxyoctadecanoyl-[acyl-carrier protein]. 3-Oxostearoyl-[acp] + NADPH + H+ <=> (3R)-3-Hydroxyoctadecanoyl-[acyl-carrier protein] + NADP+ (R07763, EC 1.1.1.100). Catalysed by 3-oxoacyl-[acyl-carrier protein] reductase: CLDAP_01670, fabG.
* (2E)-Octadecenoyl-[acp] => Octadecanoyl-[acyl-carrier protein]. (2E)-Octadecenoyl-[acp] + NADH + H+ <=> Octadecanoyl-[acyl-carrier protein] + NAD+ (R07765, EC 1.3.1.9). Catalysed by enoyl-[acyl-carrier protein] reductase I: fabI.

The pathway described above: Fatty acid metabolism - Caldilinea aerophila
KEGG pathway cap01212
Class: Pathway map

Modules complete in this genome
* beta-Oxidation, acyl-CoA synthesis (M00086)
* beta-Oxidation (M00087)
